Model Exported from COBRA Toolbox (emilpaulitz/PCM): Nucleotide metabolism
Organism: an organism or community that the file does not name
75 reactions and 13 genes.

1. N6-(1,2-dicarboxyethyl)AMP AMP-lyase (fumarate-forming), EC 4.3.2.2
   adenylo-succinate + 1.82533 prot_G00347 => Adenosine 5-monophosphate + Fumarate  (chloroplast)
   Genes: ATCol_0_1G40840

2. ATP:AMP phosphotransferase, EC 2.7.4.3
   Adenosine 5-monophosphate + Adenosine 5-triphosphate + 0.0174035 prot_G01258 => 2 Adenosine 5-diphosphate  (chloroplast)
   Genes: ATCol_0_5G34570

3. ATP:AMP phosphotransferase (reversible), EC 2.7.4.3
   2 Adenosine 5-diphosphate + 0.0174035 prot_G01258 => Adenosine 5-monophosphate + Adenosine 5-triphosphate  (chloroplast)
   Genes: ATCol_0_5G34570

4. AMP aminohydrolase, EC 3.5.4.17, 3.5.4.6
   Adenosine 5-monophosphate + H2O, water + H+, proton + 0.448643 prot_standard => Inosine 5-Monophosphate + Ammonia  (chloroplast)
   Note: Evidence and GPR from Uniprot or BRENDA

5. IMP:NAD+ oxidoreductase, EC 1.1.1.205
   H2O, water + H+, proton + Inosine 5-Monophosphate + Nicotinamide adenine dinucleotide + 0.448643 prot_standard => Nicotinamide adenine dinucleotide - reduced + Xanthosine 5'-phosphate  (chloroplast)
   Note: Evidence and GPR from Uniprot or BRENDA

6. IMP:NAD+ oxidoreductase (reversible), EC 1.1.1.205
   Nicotinamide adenine dinucleotide - reduced + Xanthosine 5'-phosphate + 0.448643 prot_standard => H2O, water + H+, proton + Inosine 5-Monophosphate + Nicotinamide adenine dinucleotide  (chloroplast)
   Note: Evidence and GPR from Uniprot or BRENDA

7. ATP pyrophosphohydrolase, EC 3.1.4.1, 3.6.1.8, 3.6.1.9
   H2O, water + Adenosine 5-triphosphate + 0.448643 prot_standard => Adenosine 5-monophosphate + Diphosphate, Pyrophosphate + H+, proton  (chloroplast)

8. adenosine 5'-monophosphate phosphohydrolase, EC 3.1.3.5
   Adenosine 5-monophosphate + H2O, water + 0.448643 prot_standard => Orthophosphate + Adenosine  (chloroplast)
   Note: Evidence and GPR from Uniprot or BRENDA

9. ATP:adenosine 5'-phosphotransferase, EC 2.7.1.20
   Adenosine 5-triphosphate + Adenosine + 0.448643 prot_standard => Adenosine 5-monophosphate + Adenosine 5-diphosphate + H+, proton  (chloroplast)
   Note: Evidence and GPR from Uniprot or BRENDA

10. AMP:diphosphate phospho-D-ribosyltransferase, EC 2.4.2.7
   Adenosine 5-monophosphate + Diphosphate, Pyrophosphate + 0.0271564 prot_P31166 => Adenine + 5-Phosphoribosyl 1-pyrophosphate  (chloroplast)
   Genes: At1g27450

11. AMP:diphosphate phospho-D-ribosyltransferase (reversible), EC 2.4.2.7
   Adenine + 5-Phosphoribosyl 1-pyrophosphate + 0.785876 prot_P31166 => Adenosine 5-monophosphate + Diphosphate, Pyrophosphate  (chloroplast)
   Genes: At1g27450

12. UMP:diphosphate phospho-alpha-D-ribosyltransferase, EC 2.4.2.9
   Diphosphate, Pyrophosphate + Uridine 5-phosphate + 1.46607 prot_Q9M336 => 5-Phosphoribosyl 1-pyrophosphate + Uracil  (chloroplast)
   Genes: At3g53900

13. UMP:diphosphate phospho-alpha-D-ribosyltransferase (reversible), EC 2.4.2.9
   5-Phosphoribosyl 1-pyrophosphate + Uracil + 1.46607 prot_Q9M336 => Diphosphate, Pyrophosphate + Uridine 5-phosphate  (chloroplast)
   Genes: At3g53900

14. ATP:UMP phosphotransferase, EC 2.7.4.14, 2.7.4.22
   Adenosine 5-triphosphate + Uridine 5-phosphate + 1.17539 prot_Q9LSA9 => Adenosine 5-diphosphate + Uridine diphosphate  (chloroplast)
   Genes: At3g18680

15. ATP:UMP phosphotransferase (reversible), EC 2.7.4.14, 2.7.4.22
   Adenosine 5-diphosphate + Uridine diphosphate + 1.17539 prot_Q9LSA9 => Adenosine 5-triphosphate + Uridine 5-phosphate  (chloroplast)
   Genes: At3g18680

16. ATP:UDP phosphotransferase, EC 2.7.4.6
   Adenosine 5-triphosphate + Uridine diphosphate + 0.00284732 prot_G01303 => Adenosine 5-diphosphate + Uridine triphosphate  (chloroplast)
   Genes: ATCol_0_5G60300

17. ATP:GMP phosphotransferase (reversible), EC 2.7.4.8
   Adenosine 5-diphosphate + 2 H+, proton + Guanosine diphosphate + 0.126103 prot_Q94JM2 => Adenosine 5-triphosphate + GMP  (chloroplast)
   Genes: At3g06200
   Note: Imported from aragem model, gpr from Uniprot

18. ATP:GDP phosphotransferase, EC 2.7.4.6
   Adenosine 5-triphosphate + Guanosine diphosphate + 0.00284732 prot_G01303 => Adenosine 5-diphosphate + Guanosine triphosphate  (chloroplast)
   Genes: ATCol_0_5G60300

19. ATP:CMP phosphotransferase (reversible), EC 2.7.4.14, 2.7.4.25
   Adenosine 5-diphosphate + CDP + 0.448643 prot_standard => Adenosine 5-triphosphate + Cytidine 5-monophosphate  (chloroplast)
   Note: Imported from aragem model, gpr from Uniprot

20. ATP:GMP phosphotransferase, EC 2.7.4.8
   Adenosine 5-triphosphate + GMP + 0.126103 prot_Q94JM2 => Adenosine 5-diphosphate + 2 H+, proton + Guanosine diphosphate  (chloroplast)
   Genes: At3g06200
   Note: Imported from aragem model, gpr from Uniprot

21. ATP:IDP phosphotransferase (reversible), EC 2.7.4.6
   Adenosine 5-diphosphate + ITP + 0.00284732 prot_G01303 => Adenosine 5-triphosphate + H+, proton + IDP  (chloroplast)
   Genes: ATCol_0_5G60300

22. ATP:CMP phosphotransferase, EC 2.7.4.14, 2.7.4.25
   Adenosine 5-triphosphate + Cytidine 5-monophosphate + 0.448643 prot_standard => Adenosine 5-diphosphate + CDP  (chloroplast)
   Note: Imported from aragem model, gpr from Uniprot

23. 2'-deoxyadenosine 5'-diphosphate:oxidized-thioredoxin 2'-oxidoreductase, EC 1.17.4.1
   Adenosine 5-diphosphate + Thioredoxin + 0.448643 prot_standard => H2O, water + dADP + Thioredoxin disulfide  (chloroplast)
   Note: Evidence and GPR from Uniprot or BRENDA

24. GTP phosphohydrolase, EC 3.6.1.5, 3.6.5.1, 3.6.5.2, 3.6.5.3
   H2O, water + Guanosine triphosphate + 0.448643 prot_standard => Orthophosphate + H+, proton + Guanosine diphosphate  (chloroplast)
   Note: Imported from aragem model, gpr from Uniprot

25. ATP:IDP phosphotransferase, EC 2.7.4.6
   Adenosine 5-triphosphate + H+, proton + IDP + 0.00284732 prot_G01303 => Adenosine 5-diphosphate + ITP  (chloroplast)
   Genes: ATCol_0_5G60300

26. ATP:dTDP phosphotransferase (reversible), EC 2.7.4.6
   Adenosine 5-diphosphate + dTTP + 0.00342846 prot_O49203 => Adenosine 5-triphosphate + H+, proton + dTDP  (chloroplast)
   Genes: At4g11010

27. ATP:cytidine 5'-phosphotransferase, EC 2.7.1.213, 2.7.1.48
   Adenosine 5-triphosphate + Cytidine + 0.0537798 prot_Q9LK34 => Adenosine 5-diphosphate + H+, proton + Cytidine 5-monophosphate  (chloroplast)
   Genes: At3g27190
   Note: Imported from aragem model, gpr from Uniprot

28. ATP:dTDP phosphotransferase (reversible), EC 2.7.4.6
   Adenosine 5-diphosphate + dTTP + 0.00343365 prot_Q8LAH8 => Adenosine 5-triphosphate + H+, proton + dTDP  (chloroplast)
   Genes: At4g23900

29. ATP:cytidine 5'-phosphotransferase, EC 2.7.1.213, 2.7.1.48
   Adenosine 5-triphosphate + Cytidine + 0.053998 prot_Q9FKS0 => Adenosine 5-diphosphate + H+, proton + Cytidine 5-monophosphate  (chloroplast)
   Genes: At5g40870
   Note: Imported from aragem model, gpr from Uniprot

30. ATP:dTDP phosphotransferase (reversible), EC 2.7.4.6
   Adenosine 5-diphosphate + dTTP + 0.00340394 prot_O64903 => Adenosine 5-triphosphate + H+, proton + dTDP  (chloroplast)
   Genes: At5g63310

31. ATP:CDP phosphotransferase, EC 2.7.4.6
   Adenosine 5-triphosphate + CDP + 0.00284732 prot_G01303 => Adenosine 5-diphosphate + Cytidine triphosphate  (chloroplast)
   Genes: ATCol_0_5G60300

32. ATP:dCDP phosphotransferase (reversible), EC 2.7.4.6
   Adenosine 5-diphosphate + dCTP + 0.00342846 prot_O49203 => Adenosine 5-triphosphate + H+, proton + dCDP  (chloroplast)
   Genes: At4g11010

33. ATP:uridine 5'-phosphotransferase, EC 2.7.1.213, 2.7.1.48
   Adenosine 5-triphosphate + Uridine + 0.0537798 prot_Q9LK34 => Adenosine 5-diphosphate + H+, proton + Uridine 5-phosphate  (chloroplast)
   Genes: At3g27190
   Note: Imported from aragem model, gpr from Uniprot

34. ATP:dCDP phosphotransferase (reversible), EC 2.7.4.6
   Adenosine 5-diphosphate + dCTP + 0.00343365 prot_Q8LAH8 => Adenosine 5-triphosphate + H+, proton + dCDP  (chloroplast)
   Genes: At4g23900

35. ATP:uridine 5'-phosphotransferase, EC 2.7.1.213, 2.7.1.48
   Adenosine 5-triphosphate + Uridine + 0.053998 prot_Q9FKS0 => Adenosine 5-diphosphate + H+, proton + Uridine 5-phosphate  (chloroplast)
   Genes: At5g40870
   Note: Imported from aragem model, gpr from Uniprot

36. ATP:dCDP phosphotransferase (reversible), EC 2.7.4.6
   Adenosine 5-diphosphate + dCTP + 0.00340394 prot_O64903 => Adenosine 5-triphosphate + H+, proton + dCDP  (chloroplast)
   Genes: At5g63310

37. ATP:dADP phosphotransferase, EC 2.7.4.6
   Adenosine 5-triphosphate + dADP + 0.00284732 prot_G01303 => Adenosine 5-diphosphate + dATP  (chloroplast)
   Genes: ATCol_0_5G60300

38. ATP:dUDP phosphotransferase (reversible), EC 2.7.4.6
   Adenosine 5-diphosphate + dUTP + 0.00342846 prot_O49203 => Adenosine 5-triphosphate + dUDP  (chloroplast)
   Genes: At4g11010

39. ATP:guanosine 5'-phosphotransferase, EC 2.7.1.73
   Adenosine 5-triphosphate + H+, proton + Guanosine + 0.448643 prot_standard => Adenosine 5-diphosphate + GMP  (chloroplast)
   Note: Evidence and GPR from Uniprot or BRENDA

40. ATP:dUDP phosphotransferase (reversible), EC 2.7.4.6
   Adenosine 5-diphosphate + dUTP + 0.00343365 prot_Q8LAH8 => Adenosine 5-triphosphate + dUDP  (chloroplast)
   Genes: At4g23900

41. xanthosine-5'-phosphate:ammonia ligase (AMP-forming), EC 6.3.5.2
   Adenosine 5-triphosphate + Xanthosine 5'-phosphate + Ammonia + 0.448643 prot_standard => Adenosine 5-monophosphate + Diphosphate, Pyrophosphate + 2 H+, proton + GMP  (chloroplast)
   Note: Evidence and GPR from Uniprot or BRENDA

42. dCMP aminohydrolase, EC 3.5.4.12
   H2O, water + H+, proton + dCMP + 0.448643 prot_standard => dUMP + Ammonia  (chloroplast)
   Note: Evidence and GPR from Uniprot or BRENDA

43. 5,10-methylenetetrahydrofolate,NADPH:dUMP C-methyltransferase, EC 2.1.1.148
   Nicotinamide adenine dinucleotide phosphate - reduced + H+, proton + 5,10-Methylenetetrahydrofolate + dUMP + 0.448643 prot_standard => Nicotinamide adenine dinucleotide phosphate + 5,6,7,8-Tetrahydrofolate + dTMP  (chloroplast)
   Note: Evidence and GPR from Uniprot or BRENDA

44. ATP:dTMP phosphotransferase, EC 2.7.4.12, 2.7.4.9
   Adenosine 5-triphosphate + H+, proton + dTMP + 0.448643 prot_standard => Adenosine 5-diphosphate + dTDP  (chloroplast)
   Note: Imported from aragem model, gpr from Uniprot

45. ATP:dUDP phosphotransferase (reversible), EC 2.7.4.6
   Adenosine 5-diphosphate + dUTP + 0.00340394 prot_O64903 => Adenosine 5-triphosphate + dUDP  (chloroplast)
   Genes: At5g63310

46. xanthosine-5'-phosphate:L-glutamine amido-ligase (AMP-forming), EC 6.3.5.2
   H2O, water + Adenosine 5-triphosphate + Glutamine + Xanthosine 5'-phosphate + 0.448643 prot_standard => Adenosine 5-monophosphate + Diphosphate, Pyrophosphate + Glutamate + 2 H+, proton + GMP  (chloroplast)
   Note: Evidence and GPR from Uniprot or BRENDA

47. ATP:dGDP phosphotransferase, EC 2.7.4.6
   Adenosine 5-triphosphate + H+, proton + dGDP + 0.00342846 prot_O49203 => Adenosine 5-diphosphate + dGTP  (chloroplast)
   Genes: At4g11010

48. ATP:dGDP phosphotransferase, EC 2.7.4.6
   Adenosine 5-triphosphate + H+, proton + dGDP + 0.00343365 prot_Q8LAH8 => Adenosine 5-diphosphate + dGTP  (chloroplast)
   Genes: At4g23900

49. ATP:dGDP phosphotransferase, EC 2.7.4.6
   Adenosine 5-triphosphate + H+, proton + dGDP + 0.00340394 prot_O64903 => Adenosine 5-diphosphate + dGTP  (chloroplast)
   Genes: At5g63310

50. cytidine aminohydrolase, EC 3.5.4.5
   H2O, water + H+, proton + Cytidine + 0.448643 prot_standard => Uridine + Ammonia  (chloroplast)
   Note: Evidence and GPR from Uniprot or BRENDA

51. GTP:uridine 5'-phosphotransferase, EC 2.7.1.48
   Uridine + Guanosine triphosphate + 4.70573 prot_Q9LK34 => H+, proton + Uridine 5-phosphate + Guanosine diphosphate  (chloroplast)
   Genes: At3g27190
   Note: Imported from aragem model, gpr from Uniprot

52. 2'-deoxyguanosine 5'-diphosphate:oxidized-thioredoxin 2'-oxidoreductase, EC 1.17.4.1
   3 H+, proton + Thioredoxin + Guanosine diphosphate + 0.448643 prot_standard => H2O, water + Thioredoxin disulfide + dGDP  (chloroplast)
   Note: Evidence and GPR from Uniprot or BRENDA

53. cytidine-5'-monophosphate phosphohydrolase, EC 3.1.3.5, 3.1.3.91
   H2O, water + Cytidine 5-monophosphate + 0.448643 prot_standard => Orthophosphate + Cytidine  (chloroplast)
   Note: Evidence and GPR from Uniprot or BRENDA

54. GTP:cytidine 5'-phosphotransferase, EC 2.7.1.48
   Cytidine + Guanosine triphosphate + 4.70573 prot_Q9LK34 => H+, proton + Cytidine 5-monophosphate + Guanosine diphosphate  (chloroplast)
   Genes: At3g27190
   Note: Imported from aragem model, gpr from Uniprot

55. 2'-deoxycytidine diphosphate:oxidized-thioredoxin 2'-oxidoreductase, EC 1.17.4.1
   3 H+, proton + CDP + Thioredoxin + 0.448643 prot_standard => H2O, water + Thioredoxin disulfide + dCDP  (chloroplast)
   Note: Evidence and GPR from Uniprot or BRENDA

56. uridine 5'-monophosphate phosphohydrolase, EC 3.1.3.5
   H2O, water + Uridine 5-phosphate + 0.448643 prot_standard => Orthophosphate + Uridine  (chloroplast)
   Note: Evidence and GPR from Uniprot or BRENDA

57. GTP:uridine 5'-phosphotransferase, EC 2.7.1.48
   Uridine + Guanosine triphosphate + 4.72483 prot_Q9FKS0 => H+, proton + Uridine 5-phosphate + Guanosine diphosphate  (chloroplast)
   Genes: At5g40870
   Note: Imported from aragem model, gpr from Uniprot

58. ATP:dTDP phosphotransferase, EC 2.7.4.6
   Adenosine 5-triphosphate + H+, proton + dTDP + 0.0486281 prot_O49203 => Adenosine 5-diphosphate + dTTP  (chloroplast)
   Genes: At4g11010

59. ATP:dTDP phosphotransferase, EC 2.7.4.6
   Adenosine 5-triphosphate + H+, proton + dTDP + 0.0487018 prot_Q8LAH8 => Adenosine 5-diphosphate + dTTP  (chloroplast)
   Genes: At4g23900

60. ATP:dTDP phosphotransferase, EC 2.7.4.6
   Adenosine 5-triphosphate + H+, proton + dTDP + 0.0482804 prot_O64903 => Adenosine 5-diphosphate + dTTP  (chloroplast)
   Genes: At5g63310

61. ATP:deoxyuridine 5'-phosphotransferase, EC 2.7.1.145, 2.7.1.21
   Adenosine 5-triphosphate + H+, proton + Deoxyuridine + 0.448643 prot_standard => Adenosine 5-diphosphate + dUMP  (chloroplast)
   Note: Imported from aragem model, gpr from Uniprot

62. dUTP nucleotidohydrolase, EC 3.6.1.23
   H2O, water + H+, proton + dUTP + 0.448643 prot_standard => Diphosphate, Pyrophosphate + dUMP  (chloroplast)
   Note: Evidence and GPR from Uniprot or BRENDA

63. ATP:dCDP phosphotransferase, EC 2.7.4.6
   Adenosine 5-triphosphate + H+, proton + dCDP + 0.0674371 prot_O49203 => Adenosine 5-diphosphate + dCTP  (chloroplast)
   Genes: At4g11010

64. dCTP aminohydrolase, EC 3.5.4.13
   H2O, water + dCTP + 0.448643 prot_standard => 3 H+, proton + dUTP + Ammonia  (chloroplast)
   Note: Evidence and GPR from Uniprot or BRENDA

65. ATP:dCDP phosphotransferase, EC 2.7.4.6
   Adenosine 5-triphosphate + H+, proton + dCDP + 0.0675393 prot_Q8LAH8 => Adenosine 5-diphosphate + dCTP  (chloroplast)
   Genes: At4g23900

66. ATP:dCDP phosphotransferase, EC 2.7.4.6
   Adenosine 5-triphosphate + H+, proton + dCDP + 0.0669549 prot_O64903 => Adenosine 5-diphosphate + dCTP  (chloroplast)
   Genes: At5g63310

67. deoxycytidine aminohydrolase, EC 3.5.4.5
   H2O, water + H+, proton + Deoxycytidine + 0.448643 prot_standard => Deoxyuridine + Ammonia  (chloroplast)
   Note: Evidence and GPR from Uniprot or BRENDA

68. UTP:formate 2'-oxidoreductase, EC 1.1.98.6
   Formate + Uridine triphosphate + H+, proton + 0.448643 prot_standard => H2O, water + dUTP + CO2, carbon dioxide  (chloroplast)
   Note: Evidence and GPR from Uniprot or BRENDA

69. guanosine 5'-monophosphate phosphohydrolase, EC 3.1.3.5
   H2O, water + GMP + 0.448643 prot_standard => Orthophosphate + 2 H+, proton + Guanosine  (chloroplast)
   Note: Evidence and GPR from Uniprot or BRENDA

70. GTP:cytidine 5'-phosphotransferase, EC 2.7.1.48
   Cytidine + Guanosine triphosphate + 4.72483 prot_Q9FKS0 => H+, proton + Cytidine 5-monophosphate + Guanosine diphosphate  (chloroplast)
   Genes: At5g40870
   Note: Imported from aragem model, gpr from Uniprot

71. ATP:dUDP phosphotransferase, EC 2.7.4.6
   Adenosine 5-triphosphate + dUDP + 0.00342846 prot_O49203 => Adenosine 5-diphosphate + dUTP  (chloroplast)
   Genes: At4g11010

72. ATP:dUDP phosphotransferase, EC 2.7.4.6
   Adenosine 5-triphosphate + dUDP + 0.00343365 prot_Q8LAH8 => Adenosine 5-diphosphate + dUTP  (chloroplast)
   Genes: At4g23900

73. ATP:dUDP phosphotransferase, EC 2.7.4.6
   Adenosine 5-triphosphate + dUDP + 0.00340394 prot_O64903 => Adenosine 5-diphosphate + dUTP  (chloroplast)
   Genes: At5g63310

74. 2'-deoxyuridine 5'-diphosphate:oxidized-thioredoxin 2'-oxidoreductase, EC 1.17.4.1
   Uridine diphosphate + Thioredoxin + 0.448643 prot_standard => H2O, water + Thioredoxin disulfide + dUDP  (chloroplast)
   Note: Evidence and GPR from Uniprot or BRENDA

75. N6-(1,2-dicarboxyethyl)AMP AMP-lyase (fumarate-forming), EC 4.3.2.2
   adenylo-succinate + 1.85419 prot_G00959 => Adenosine 5-monophosphate + Fumarate  (chloroplast)
   Genes: ATCol_0_4G30020

Genes: ATCol_0_5G34570, ATCol_0_5G60300, At3g18680, At1g27450, At3g06200, At3g27190, At5g40870, At3g53900, ATCol_0_1G40840, ATCol_0_4G30020, At4g11010, At4g23900, At5g63310